AGORA2 Streptococcus agalactiae GB00548: Folate metabolism
Organism: Streptococcus agalactiae GB00548
29 reactions and 28 genes.

1. 4-amino-4-deoxychorismate synthase, EC 2.6.1.85
   chorismate + L-glutamine → 4-amino-4-deoxychorismate + L-glutamate  (cytosol)
   Genes: 1154918.3.1074_22.peg or 1154918.3.410_21.peg

2. 4-aminobenzoate synthase, EC 4.1.3.38
   4-amino-4-deoxychorismate → 4-Aminobenzoate + H+ + Pyruvate  (cytosol)
   Genes: 1154918.3.1074_22.peg

3. dihydropteroate synthase, EC 2.5.1.15
   2-Amino-4-hydroxy-6-hydroxymethyl-7,8-dihydropteridine + 4-Aminobenzoate → Dihydropteroate + H2O  (cytosol)
   Genes: (SAG0327_RS110905 or folP) or aroA

4. dihydrofolate synthase, EC 6.3.2.12
   ATP + Dihydropteroate + L-glutamate → ADP + 7,8-Dihydrofolate + H+ + phosphate  (cytosol)
   Genes: 1154918.3.1940_11_19.peg

5. dihydrofolate reductase, EC 1.5.1.3
   7,8-Dihydrofolate + NADP+ ⇌ Folate + NADPH  (cytosol)
   Genes: QOR44_RS06445 or SAG0327_RS119380 or WP_000358398.1

6. Dihydrofolate Reductase, EC 1.5.1.3
   7,8-Dihydrofolate + H+ + NADPH ⇌ NADP+ + 5,6,7,8-Tetrahydrofolate  (cytosol)
   Genes: 1154918.3.222_12.peg

7. 5-Formyltetrahydrofolate:L-glutamate N-formiminotransferase
   5-formyltetrahydrofolate(2-) + L-glutamate ⇌ H+ + N-Formyl-L-glutamate + 5,6,7,8-Tetrahydrofolate  (cytosol)
   Genes: fmt or SAG0327_RS116830

8. TetrahydrofolateL-glutamate gamma-ligase (ADP-forming), EC 6.3.2.17
   ATP + L-glutamate + 5,6,7,8-Tetrahydrofolate → ADP + H+ + phosphate + Tetrahydrofolyl-[Glu](2)  (cytosol)
   Genes: 1154918.3.1940_11_19.peg

9. Formate-Tetrahydrofolate Ligase, EC 6.3.2.17
   ATP + Formate + 5,6,7,8-Tetrahydrofolate → 10-Formyltetrahydrofolate + ADP + phosphate  (cytosol)
   Genes: SAG0327_RS111355 or WP_000845316.1

10. Folylpolyglutamate Synthetase (10Fthf), EC 6.3.2.17
   10-Formyltetrahydrofolate + ATP + 4 L-glutamate → 10-formyltetrahydrofolate-[Glu](5) + ADP + 3 H2O + H+ + phosphate  (cytosol)
   Genes: (WP_000222112.1 or SAG0327_RS110895) and SAG0327_RS110895

11. Methenyltetrahydrofolate Cyclohydrolase, EC 3.5.4.9
   H2O + 5,10-Methenyltetrahydrofolate ⇌ 10-Formyltetrahydrofolate + H+  (cytosol)
   Genes: (SAG0327_RS111355 or WP_000845316.1) or (SAG0327_RS118625 and SAG0327_RS118625)

12. Glutamate formiminotransferase (EC 2.1.2.5) @ Glutamate formyltransferase
   5-Formiminotetrahydrofolate + L-glutamate ⇌ N-Formimidoyl-L-glutamate + H+ + 5,6,7,8-Tetrahydrofolate  (cytosol)
   Genes: fmt or SAG0327_RS116830

13. Glycine Cleavage System, EC 2.1.2.10
   Glycine + NAD+ + 5,6,7,8-Tetrahydrofolate → CO2 + 5,10-Methylenetetrahydrofolate + NADH + Ammonium  (cytosol)
   Genes: WP_000686116.1 or SAG0327_RS116425

14. methylenetetrahydrofolate reductase NADPH2, EC 1.5.1.20
   5-Methyltetrahydrofolate + NADP+ ⇌ 2 H+ + 5,10-Methylenetetrahydrofolate + NADPH  (cytosol)
   Genes: SAG0327_RS119585

15. Methylenetetrahydrofolate Dehydrogenase (NADP), EC 1.5.1.5
   5,10-Methylenetetrahydrofolate + NADP+ ⇌ 5,10-Methenyltetrahydrofolate + NADPH  (cytosol)
   Genes: SAG0327_RS118625 and SAG0327_RS118625

16. aminomethyltransferase
   5-formyltetrahydrofolate(2-) + H+ ⇌ H2O + 5,10-Methenyltetrahydrofolate  (cytosol)
   Genes: WP_000686116.1 or SAG0327_RS116425

17. rxn03005
   N2-Formyl-N1-(5-phospho-D-ribosyl)glycinamide + 2 H+ + 5,6,7,8-Tetrahydrofolate ⇌ N1-(5-Phospho-D-ribosyl)glycinamide + H2O + 5,10-Methenyltetrahydrofolate  (cytosol)
   Genes: WP_000686116.1 or SAG0327_RS116425

18. dihydropteroate synthase, EC 2.5.1.15
   2-Amino-4-hydroxy-6-hydroxymethyl-7,8-dihydropteridine diphosphate + 4-Aminobenzoate → Dihydropteroate + Diphosphate  (cytosol)
   Genes: 1154918.3.1938.peg

19. alkaline phosphatase (Dihydroneopterin), EC 3.1.3.1
   7,8-dihydroneopterin 3-triphosphate(4-) + 3 H2O → Dihydroneopterin + 2 H+ + 3 phosphate  (cytosol)
   Genes: WP_000721268.1

20. dihydroneopterin aldolase, EC 4.1.2.25
   Dihydroneopterin → 2-Amino-4-hydroxy-6-hydroxymethyl-7,8-dihydropteridine + glycolaldehyde  (cytosol)
   Genes: 1154918.3.1937_7.peg

21. 2-amino-4-hydroxy-6-hydroxymethyldihydropteridine diphosphokinase, EC 2.7.6.3
   2-Amino-4-hydroxy-6-hydroxymethyl-7,8-dihydropteridine + ATP → 2-Amino-4-hydroxy-6-hydroxymethyl-7,8-dihydropteridine diphosphate + AMP + H+  (cytosol)
   Genes: 1154918.3.1936.peg

22. Meso-diaminopimelate D-dehydrogenase, EC 1.4.1.16
   meso-2,6-Diaminoheptanedioate + H2O + NADP+ ⇌ H+ + L-2-Amino-6-oxopimelate + NADPH + Ammonium  (cytosol)
   Genes: WP_000200439.1

23. Dihydroneopterin triphosphate pyrophosphatase, EC 3.6.1.-
   7,8-dihydroneopterin 3-triphosphate(4-) + H2O → Dihydroneopterin monophosphate + H+ + Diphosphate  (cytosol)

24. Dihydroneopterin monophosphate dephosphorylase, EC 3.6.1.-
   Dihydroneopterin monophosphate + H2O → Dihydroneopterin + phosphate  (cytosol)

25. 5-Formethyltetrahydrofolate Cyclo-Ligase, EC 6.3.3.2
   5-formyltetrahydrofolate(2-) + ATP → ADP + 5,10-Methenyltetrahydrofolate + phosphate  (cytosol)
   Genes: WP_000412413.1 or SAG0327_RS117950

26. GTP 7, 8-8, 9-Dihydrolase, EC 3.5.4.16
   GTP + H2O → Formamidopyrimidine nucleoside triphosphate  (cytosol)
   Genes: SAG0327_RS110900

27. Formamidopyrimidine Nucleoside Triphosphate 7, 8-8, 9-Dihydrolase, EC 3.5.4.16
   Formamidopyrimidine nucleoside triphosphate + H2O → 2,5-Diaminopyrimidine nucleoside triphosphate + Formate + H+  (cytosol)
   Genes: SAG0327_RS110900

28. GTP 7, 8-8, 9-Dihydrolase, EC 3.5.4.16
   2,5-Diaminopyrimidine nucleoside triphosphate → 2,5-Diamino-6-(5-triphosphoryl-3,4-trihydroxy-2-oxopentyl)- amino-4-oxopyrimidine  (cytosol)
   Genes: SAG0327_RS110900

29. 2-Amino-4-Hydroxy-6- (Erythro-1, 2, 3-Trihydroxypropyl) Dihydropteridine Triphosphate 7, 8-8, 9-Dihydrolase, EC 3.5.4.16
   7,8-dihydroneopterin 3-triphosphate(4-) + H2O → 2,5-Diamino-6-(5-triphosphoryl-3,4-trihydroxy-2-oxopentyl)- amino-4-oxopyrimidine  (cytosol)
   Genes: SAG0327_RS110900

Genes: fmt, SAG0327_RS116830, 1154918.3.1074_22.peg, 1154918.3.410_21.peg, WP_000721268.1, WP_000200439.1, QOR44_RS06445, SAG0327_RS119380, WP_000358398.1, 1154918.3.222_12.peg, 1154918.3.1940_11_19.peg, 1154918.3.1937_7.peg, SAG0327_RS110905, folP, aroA, 1154918.3.1938.peg, WP_000686116.1, SAG0327_RS116425, WP_000222112.1, SAG0327_RS110895, WP_000412413.1, SAG0327_RS117950, SAG0327_RS111355, WP_000845316.1, 1154918.3.1936.peg, SAG0327_RS119585, SAG0327_RS118625, SAG0327_RS110900